ROS detoxification in Enterococcus faecalis B2488
Subsystem of AGORA2 Enterococcus faecalis B2488, a genome-scale metabolic model of Enterococcus faecalis B2488, version 2.01. It holds 3 reactions and 3 genes.

- 2 H+ + 2 superoxide -> Hydrogen peroxide + O2 in the cytosol. Superoxide Dismutase (EC 1.15.1.1), encoded by S9W_RS06470.
- Hydrogen peroxide + Reduced thioredoxin -> 2 H2O + Oxidized thioredoxin in the cytosol. hydrogen peroxide reductase (thioredoxin) (EC 1.11.1.7), encoded by S9W_RS11075.
- 2 Hydrogen peroxide -> 2 H2O + O2 in the cytosol. Hydrogen-Peroxide:Hydrogen-Peroxide Oxidoreductase Ec:1.11.1.6, encoded by S9W_RS11990.